Cardiolipin Biosynthesis CL(a-13:0/i-17:0/i-21:0/a-15:0) (SMP0047140, PW048046)

Organism: Homo sapiens
Category: Disease

Description
Cardiolipin (CL) is an important component of the inner mitochondrial membrane where it constitutes about 20% of the total lipid composition. It is essential for the optimal function of numerous enzymes that are involved in mitochondrial energy metabolism. (Wikipedia) Cardiolipin biosynthesis occurs mainly in the mitochondria, but there also exists an alternative synthesis route for CDP-diacylglycerol that takes place in the endoplasmic reticulum. This second route may supplement this pathway. All membrane-localized enzymes are coloured dark green in the image. First, dihydroxyacetone phosphate (or glycerone phosphate) from glycolysis is used by the cytosolic enzyme glycerol-3-phosphate dehydrogenase [NAD(+)] to synthesize sn-glycerol 3-phosphate. Second, the mitochondrial outer membrane enzyme glycerol-3-phosphate acyltransferase esterifies an acyl-group to the sn-1 position of sn-glycerol 3-phosphate to form 1-acyl-sn-glycerol 3-phosphate (lysophosphatidic acid or LPA). Third, the enzyme 1-acyl-sn-glycerol-3-phosphate acyltransferase converts LPA into phosphatidic acid (PA or 1,2-diacyl-sn-glycerol 3-phosphate) by esterifying an acyl-group to the sn-2 position of the glycerol backbone. PA is then transferred to the inner mitochondrial membrane to continue cardiolipin synthesis. Fourth, magnesium-dependent phosphatidate cytidylyltransferase catalyzes the conversion of PA into CDP-diacylglycerol. Fifth, CDP-diacylglycerol--glycerol-3-phosphate 3-phosphatidyltransferase synthesizes phosphatidylglycerophosphate (PGP). Sixth, phosphatidylglycerophosphatase and protein-tyrosine phosphatase dephosphorylates PGP to form phosphatidylglycerol (PG). Last, cardiolipin synthase catalyzes the synthesis of cardiolipin by transferring a phosphatidyl group from a second CDP-diacylglycerol to PG. It requires a divalent metal cation cofactor. Newly synthesized cardiolipins undergo remodeling, a process carried out by the enzyme tafazzin. A mutated tafazzin gene disrupts this post-synthetic remodeling and causes Barth syndrome (BTHS), an X-linked human disease (PMID: 16973164). BTHS patients seem to lack acyl specificity and consequently, many potential cardiolipin species can exist (PMID: 16226238).

Reactions and transport
1. NADH + Dihydroxyacetone phosphate + Hydrogen Ion => NAD + Glycerol 3-phosphate; enzyme: Glycerol-3-phosphate dehydrogenase [NAD(+)], cytoplasmic (GPD1)
2. Anteisotridecanoyl-CoA + Glycerol 3-phosphate => Coenzyme A + LPA(a-13:0/0:0); enzyme: Glycerol-3-phosphate acyltransferase 1, mitochondrial (GPAM)
3. Isoheptadecanoyl-CoA + LPA(a-13:0/0:0) => Coenzyme A + PA(a-13:0/i-17:0); enzyme: 1-acyl-sn-glycerol-3-phosphate acyltransferase epsilon (AGPAT5)
4. Cytidine triphosphate + PA(a-13:0/i-17:0) => CDP-DG(a-13:0/i-17:0) + Pyrophosphate; enzyme: Phosphatidate cytidylyltransferase 2 (CDS2); EC 2.7.7.41
5. CDP-DG(a-13:0/i-17:0) + Glycerol 3-phosphate => Cytidine monophosphate + PGP(a-13:0/i-17:0); enzyme: CDP-diacylglycerol--glycerol-3-phosphate 3-phosphatidyltransferase, mitochondrial (PGS1); EC 2.7.8.5
6. Water + PGP(a-13:0/i-17:0) => Phosphate + PG(a-13:0/i-17:0); enzyme: Phosphatidylglycerophosphatase and protein-tyrosine phosphatase 1 (PTPMT1)
7. PG(a-13:0/i-17:0) + CDP-DG(i-21:0/a-15:0) => Cytidine monophosphate + CL(a-13:0/i-17:0/i-21:0/a-15:0); enzyme: Cardiolipin synthase (CRLS1)

Linked pathways
Glycolysis via Dihydroxyacetone phosphate

Proteins
Phosphatidate cytidylyltransferase 2 (CDS2, O95674); Cardiolipin synthase (CRLS1, Q9UJA2); CDP-diacylglycerol--glycerol-3-phosphate 3-phosphatidyltransferase, mitochondrial (PGS1, Q32NB8); Glycerol-3-phosphate acyltransferase 1, mitochondrial (GPAM, Q9HCL2); Glycerol-3-phosphate dehydrogenase [NAD(+)], cytoplasmic (GPD1, P21695); Phosphatidylglycerophosphatase and protein-tyrosine phosphatase 1 (PTPMT1, Q8WUK0); 1-acyl-sn-glycerol-3-phosphate acyltransferase epsilon (AGPAT5, Q9NUQ2)

Metabolites
Anteisotridecanoyl-CoA; CDP-DG(a-13:0/i-17:0); CDP-DG(i-21:0/a-15:0); CL(a-13:0/i-17:0/i-21:0/a-15:0); Coenzyme A; Cytidine monophosphate; Cytidine triphosphate; Dihydroxyacetone phosphate; Glycerol 3-phosphate; Hydrogen Ion; Isoheptadecanoyl-CoA; LPA(a-13:0/0:0); NAD; NADH; PA(a-13:0/i-17:0); PG(a-13:0/i-17:0); PGP(a-13:0/i-17:0); Phosphate; Pyrophosphate; Water

References
PMID 16678169, PMID 21173190, PMID 22409430, PMID 18238778, PMID 16460752, PMID 24549054, PMID 7772607, PMID 14702039, PMID 17974005